Pantothenate and CoA biosynthesis - Escherichia coli O157:H7 Xuzhou21 (EHEC)
KEGG pathway elx00770
Organism: Escherichia coli O157:H7 Xuzhou21 (EHEC) (Prokaryotes > Bacteria > Enterobacteria > Escherichia)
Derived from the reference map by orthology, which does not show that the pathway is active here.
Class: Metabolism > Metabolism of cofactors and vitamins

Pantothenate biosynthesis, valine/L-aspartate => pantothenate (module M00119, complete in this genome)
(1) L-Valine <=> 3-Methyl-2-oxobutanoic acid. L-Valine + 2-Oxoglutarate <=> 3-Methyl-2-oxobutanoic acid + L-Glutamate (R01214, EC 2.6.1.42). Catalysed by branched-chain amino acid aminotransferase: CDCO157_4440.
(2) 3-Methyl-2-oxobutanoic acid => 2-Dehydropantoate. 5,10-Methylenetetrahydrofolate + 3-Methyl-2-oxobutanoic acid + H2O <=> Tetrahydrofolate + 2-Dehydropantoate (R01226, EC 2.1.2.11). Catalysed by 3-methyl-2-oxobutanoate hydroxymethyltransferase: panB (CDCO157_0136).
(3) 2-Dehydropantoate <=> (R)-Pantoate. (R)-Pantoate + NADP+ <=> 2-Dehydropantoate + NADPH + H+ (R02472, EC 1.1.1.169). Catalysed by 2-dehydropantoate 2-reductase: CDCO157_0467.
(4) New starting compound: L-Aspartate => beta-Alanine. L-Aspartate <=> beta-Alanine + CO2 (R00489, EC 4.1.1.11). Catalysed by aspartate 1-decarboxylase: CDCO157_0133.
(5) (R)-Pantoate + beta-Alanine => Pantothenate. ATP + (R)-Pantoate + beta-Alanine <=> AMP + Diphosphate + Pantothenate (R02473, EC 6.3.2.1). Catalysed by pantoate--beta-alanine ligase: panC (CDCO157_0135).

Coenzyme A biosynthesis, pantothenate => CoA (module M00120, complete in this genome)
(1) Pantothenate => D-4'-Phosphopantothenate. ATP + Pantothenate <=> ADP + D-4'-Phosphopantothenate (R03018, EC 2.7.1.33). Catalysed by type I pantothenate kinase: CDCO157_4641.
(2) D-4'-Phosphopantothenate => (R)-4'-Phosphopantothenoyl-L-cysteine. CTP + D-4'-Phosphopantothenate + L-Cysteine <=> CMP + Diphosphate + (R)-4'-Phosphopantothenoyl-L-cysteine (R04231, EC 6.3.2.5). Catalysed by phosphopantothenoylcysteine decarboxylase / phosphopantothenate---cysteine ligase: CDCO157_4251.
(3) (R)-4'-Phosphopantothenoyl-L-cysteine => Pantetheine 4'-phosphate. (R)-4'-Phosphopantothenoyl-L-cysteine <=> Pantetheine 4'-phosphate + CO2 (R03269, EC 4.1.1.36). Catalysed by phosphopantothenoylcysteine decarboxylase / phosphopantothenate---cysteine ligase: CDCO157_4251.
(4) Pantetheine 4'-phosphate <=> Dephospho-CoA. ATP + Pantetheine 4'-phosphate <=> Diphosphate + Dephospho-CoA (R03035, EC 2.7.7.3). Catalysed by pantetheine-phosphate adenylyltransferase: coaD (CDCO157_4246).
(5) Dephospho-CoA => CoA. ATP + Dephospho-CoA <=> ADP + CoA (R00130, EC 2.7.1.24). Catalysed by dephospho-CoA kinase: coaE (CDCO157_0105).

Further reactions
Pantetheine 4'-phosphate <=> Dephospho-CoA. Dephospho-CoA + H2O <=> Pantetheine 4'-phosphate + AMP (R03036, EC 3.6.1.9). Catalysed by nucleoside triphosphate diphosphatase: mazG (CDCO157_3396).
CoA + Apo-[acyl-carrier protein] => Acyl-carrier protein + Adenosine 3',5'-bisphosphate. CoA + Apo-[acyl-carrier protein] <=> Adenosine 3',5'-bisphosphate + Acyl-carrier protein (R01625, EC 2.7.8.7, 2.7.8.-). Catalysed by holo-[acyl-carrier protein] synthase: CDCO157_1230, acpS (CDCO157_3197); enterobactin synthetase component D / holo-[acyl-carrier protein] synthase: CDCO157_0606; 4'-phosphopantetheinyl transferase: CDCO157_4079.
Acyl-carrier protein => Pantetheine 4'-phosphate + Apo-[acyl-carrier protein]. Acyl-carrier protein + H2O <=> Pantetheine 4'-phosphate + Apo-[acyl-carrier protein] (R01623, EC 3.1.4.14). Catalysed by acyl carrier protein phosphodiesterase: CDCO157_0443.
Pyruvate => (S)-2-Acetolactate. (S)-2-Acetolactate + CO2 <=> 2 Pyruvate (R00226, EC 2.2.1.6). Catalysed by acetolactate synthase I/II/III large subunit: CDCO157_0080, CDCO157_4347, CDCO157_4438; acetolactate synthase I/III small subunit: ilvH (CDCO157_0081), CDCO157_4346; acetolactate synthase II small subunit: ilvM (CDCO157_4439).
(S)-2-Acetolactate => (R)-2,3-Dihydroxy-3-methylbutanoate. (R)-2,3-Dihydroxy-3-methylbutanoate + NADP+ <=> (S)-2-Acetolactate + NADPH + H+ (R04439, EC 1.1.1.86). Catalysed by ketol-acid reductoisomerase: CDCO157_4444.
(R)-2,3-Dihydroxy-3-methylbutanoate => 3-Methyl-2-oxobutanoic acid. (R)-2,3-Dihydroxy-3-methylbutanoate <=> 3-Methyl-2-oxobutanoic acid + H2O (R04441, EC 4.2.1.9). Catalysed by dihydroxy-acid dehydratase: CDCO157_4441.
5,6-Dihydrouracil <=> Uracil. 5,6-Dihydrouracil + NAD+ <=> Uracil + NADH + H+ (R00977, EC 1.3.1.1). Catalysed by dihydropyrimidine dehydrogenase (NAD+) subunit PreT: CDCO157_2801; dihydropyrimidine dehydrogenase (NAD+) subunit PreA: CDCO157_2802.
5,6-Dihydrouracil => 3-Ureidopropionate. 5,6-Dihydrouracil + H2O <=> 3-Ureidopropionate (R02269, EC 3.5.2.2). Catalysed by dihydropyrimidinase: CDCO157_3499.
Pantetheine => Pantetheine 4'-phosphate. ATP + Pantetheine <=> ADP + Pantetheine 4'-phosphate (R02971, EC 2.7.1.33). Catalysed by type I pantothenate kinase: CDCO157_4641.
N-((R)-Pantothenoyl)-L-cysteine => (R)-4'-Phosphopantothenoyl-L-cysteine. ATP + N-((R)-Pantothenoyl)-L-cysteine <=> ADP + (R)-4'-Phosphopantothenoyl-L-cysteine (R04391, EC 2.7.1.33). Catalysed by type I pantothenate kinase: CDCO157_4641.

Other genes on the map
/: holo-[acyl-carrier protein] synthase [EC:6.3.2.14 2.7.8.7]

Modules complete in this genome
Valine/isoleucine biosynthesis, pyruvate => valine / 2-oxobutanoate => isoleucine (M00019)
Pantothenate biosynthesis, valine/L-aspartate => pantothenate (M00119)
Coenzyme A biosynthesis, pantothenate => CoA (M00120)
